Ether lipid metabolism in Chitinophaga pinensis (strain ATCC 43595 / DSM 2588 / NCIB 11800 / UQM 2034)
Subsystem of Path2Models BMID000000140524, a genome-scale metabolic model of Chitinophaga pinensis (strain ATCC 43595 / DSM 2588 / NCIB 11800 / UQM 2034). It holds 3 reactions and 3 genes.
The model assigns no subsystems; reactions are grouped by the KEGG pathway of their KEGG reaction, so a group may be only a fragment of its pathway. Arrows are two-way because the pipeline did not curate directions.

- H(+) + 1-alkyl-sn-glycero-3-phosphocholine + acetate ⇌ 1-alkyl-2-acetyl-sn-glycero-3-phosphocholine + H2O in the intracellular. 1-Alkyl-2-acetyl-sn-glycero-3-phosphocholine acetohydrolase (EC 3.1.1.47), encoded by MetaCyc_GHYR_254_MONOMER. KEGG R04452.
- H(+) + phosphoethanolamine + 1-O-(alk-1-enyl)-2-O-acylglycerol ⇌ 1-(alk-1-enyl)-2-acyl-sn-glycero-3-phosphoethanolamine + H2O in the intracellular. Plasmenylethanolamine ethanolamine phosphohydrolase (EC 3.1.4.3), encoded by Cpin_1336 or Cpin_3449. KEGG R07381.
- H(+) + 1-(alk-1-enyl)-2-acyl-sn-glycero-3-phosphoethanolamine + CMP ⇌ 1-O-(alk-1-enyl)-2-O-acylglycerol + CDP-ethanolamine(1-) in the intracellular. R07384 (EC 2.7.8.1), encoded by Cpin_1336 or Cpin_3449. KEGG R07384.